engineered_iNovo (GLBRC/iNovo): Purine metabolism
Organism: an organism or community that the file does not name
35 reactions and 32 genes.
The model file names no subsystems; reactions are grouped by the subsystem or pathway that their identifiers have in BiGG, VMH, KEGG or MetaCyc, so a group may be only a fragment of its pathway.

- ATP + GDP <=> ADP + GTP in the cytosol. ATP:GDP phosphotransferase, encoded by Saro_0432 or Saro_0894.
- ATP + GTP <=> Adenosine 5'-monophosphate + Guanosine 3'-diphosphate 5'-triphosphate in the cytosol. ATP:GTP 3'-diphosphotransferase, encoded by Saro_2533.
- Adenosine 5'-monophosphate + water => Adenine + D-Ribose 5-phosphate in the cytosol. AMP phosphoribohydrolase, encoded by Saro_0559.
- Adenosine 5'-monophosphate + Diphosphate <=> Adenine + -Phospho-alpha-D-ribose 1-diphosphate in the cytosol. AMP:diphosphate phospho-D-ribosyltransferase, encoded by Saro_0675.
- L-glutamine + -Phospho-alpha-D-ribose 1-diphosphate + water => 5-Phosphoribosylamine + Diphosphate + L-glutamate in the cytosol. 5-phosphoribosylamine:diphosphate phospho-alpha-D-ribosyltransferase (glutamate-amidating), encoded by Saro_1763.
- ATP + 5-Phosphoribosylamine + Glycine => ADP + Orthophosphate + 5'-Phosphoribosylglycinamide in the cytosol. 5-Phospho-D-ribosylamine:glycine ligase (ADP-forming), encoded by Saro_0172.
- 10-Formyltetrahydrofolate + 5'-Phosphoribosylglycinamide => Tetrahydrofolate + 5'-Phosphoribosyl-N-formylglycinamide in the cytosol. 10-formyltetrahydrofolate:5'-phosphoribosylglycinamide formyltransferase, encoded by Saro_0898.
- ATP + 5'-Phosphoribosyl-N-formylglycinamide + L-glutamine + water => ADP + Orthophosphate + 2-(Formamido)-N1-(5'-phosphoribosyl)acetamidine + L-glutamate in the cytosol. 5'-Phosphoribosylformylglycinamide:L-glutamine amido-ligase (ADP-forming), encoded by Saro_1032 or Saro_1033 or Saro_2256.
- ATP + 2-(Formamido)-N1-(5'-phosphoribosyl)acetamidine => ADP + Orthophosphate + Aminoimidazole ribotide in the cytosol. 2-(Formamido)-N1-(5-phosphoribosyl)acetamidine cyclo-ligase (ADP-forming), encoded by Saro_0899.
- ATP + Aminoimidazole ribotide + Bicarbonate + H+ => ADP + Orthophosphate + 5-Carboxyamino-1-(5-phospho-D-ribosyl)imidazole in the cytosol. 5-amino-1-(5-phospho-D-ribosyl)imidazole:carbon-dioxide ligase (ADP-forming), encoded by Saro_3263.
- 5-Carboxyamino-1-(5-phospho-D-ribosyl)imidazole <=> 1-(5-Phospho-D-ribosyl)-5-amino-4-imidazolecarboxylate in the cytosol. 5-carboxyamino-1-(5-phospho-D-ribosyl)imidazole carboxymutase, encoded by Saro_3264.
- ATP + 1-(5-Phospho-D-ribosyl)-5-amino-4-imidazolecarboxylate + L-Aspartate <=> ADP + Orthophosphate + 1-(5'-Phosphoribosyl)-5-amino-4-(N-succinocarboxamide)-imidazole in the cytosol. 1-(5-Phosphoribosyl)-5-amino-4-carboxyimidazole:L-aspartate ligase (ADP-forming), encoded by Saro_1041.
- 1-(5'-Phosphoribosyl)-5-amino-4-(N-succinocarboxamide)-imidazole <=> Fumarate + 1-(5'-Phosphoribosyl)-5-amino-4-imidazolecarboxamide in the cytosol. 1-(5'-Phosphoribosyl)-5-amino-4-(N-succinocarboxamide)-imidazole AMP-lyase, encoded by Saro_1309.
- 1-(5'-Phosphoribosyl)-5-amino-4-imidazolecarboxamide + Diphosphate <=> 5-Amino-4-imidazolecarboxyamide + -Phospho-alpha-D-ribose 1-diphosphate in the cytosol. 1-(5'-Phosphoribosyl)-5-amino-4-imidazolecarboxamide:pyrophosphate phosphoribosyltransferase, encoded by Saro_0675.
- 10-Formyltetrahydrofolate + 1-(5'-Phosphoribosyl)-5-amino-4-imidazolecarboxamide => Tetrahydrofolate + 1-(5'-Phosphoribosyl)-5-formamido-4-imidazolecarboxamide in the cytosol. 10-Formyltetrahydrofolate:5'-phosphoribosyl-5-amino-4-imidazolecarboxamide formyltransferase, encoded by Saro_0106.
- IMP + water <=> 1-(5'-Phosphoribosyl)-5-formamido-4-imidazolecarboxamide in the cytosol. IMP 1,2-hydrolase (decyclizing), encoded by Saro_0106.
- Adenosine + Orthophosphate <=> Adenine + alpha-D-Ribose 1-phosphate in the cytosol. adenosine:phosphate alpha-D-ribosyltransferase, encoded by unknown gene.
- Adenosine 5'-monophosphate + water => Adenosine + Orthophosphate in the cytosol. adenosine 5'-monophosphate phosphohydrolase, encoded by Saro_1413.
- Guanosine 3'-diphosphate 5'-triphosphate + water <=> Guanosine 3',5'-bis(diphosphate) + Orthophosphate in the cytosol. guanosine 3'-diphosphate 5'-triphosphate 5'-phosphohydrolase, encoded by Saro_0473.
- ATP + Sulfate => Diphosphate + Adenylyl sulfate in the cytosol. ATP:sulfate adenylyltransferase, encoded by Saro_3252 and Saro_3253.
- ATP + Adenylyl sulfate => ADP + 3'-Phosphoadenylyl sulfate in the cytosol. ATP:adenylylsulfate 3'-phosphotransferase, encoded by Saro_3253.
- IMP + NAD+ + water => XMP + NADH + H+ in the cytosol. IMP:NAD+ oxidoreductase, encoded by Saro_1752.
- ATP + XMP + Ammonia => Adenosine 5'-monophosphate + Diphosphate + GMP in the cytosol. Xanthosine-5'-phosphate:ammonia ligase (AMP-forming), encoded by Saro_0550 or Saro_2606 or Saro_2974.
- ATP + GMP <=> ADP + GDP in the cytosol. ATP:GMP phosphotransferase, encoded by Saro_1003.
- GTP + IMP + L-Aspartate => GDP + Orthophosphate + Adenylosuccinic acid in the cytosol. IMP:L-aspartate ligase (GDP-forming), encoded by Saro_2683.
- Adenylosuccinic acid => Fumarate + Adenosine 5'-monophosphate in the cytosol. N6-(1,2-dicarboxyethyl)AMP AMP-lyase (fumarate-forming), encoded by Saro_1309.
- ATP + dAMP <=> ADP + dADP in the cytosol. ATP:dAMP phosphotransferase, encoded by Saro_1270.
- ATP + dADP <=> ADP + dATP in the cytosol. ATP:dADP phosphotransferase, encoded by Saro_1933 or Saro_0894 or Saro_0432.
- dGTP + water => Deoxyguanosine + Triphosphate in the cytosol. dGTP triphosphohydrolase, encoded by Saro_1848.
- dGMP + water <=> Deoxyguanosine + Orthophosphate in the cytosol. 2'-deoxyguanosine 5'-monophosphate phosphohydrolase, encoded by Saro_0559.
- dGTP + Pyruvate <=> dGDP + Phosphoenolpyruvate in the cytosol. dGTP:pyruvate 2-O-phosphotransferase, encoded by Saro_0894 or Saro_0432.
- ATP + dGMP <=> ADP + dGDP in the cytosol. ATP:dGMP phosphotransferase, encoded by Saro_1003.
- Thioredoxin + ADP => water + Thioredoxin disulfide + dADP in the cytosol. 2'-Deoxyadenosine 5'-diphosphate:oxidized-thioredoxin 2'-oxidoreductase, encoded by Saro_0271 or Saro_0274.
- GDP + Thioredoxin => dGDP + Thioredoxin disulfide + water in the cytosol. 2'-Deoxyguanosine 5'-diphosphate:oxidized-thioredoxin 2'-oxidoreductase, encoded by Saro_0271 or Saro_0274.
- dAMP + water <=> Deoxyadenosine + Orthophosphate in the cytosol. 2'-deoxyadenosine 5'-monophosphate phosphohydrolase, encoded by Saro_0559.